One subsystem of EMBL GEMs Lactobacillus mucosae LM1, a genome-scale metabolic model of Lactobacillus mucosae LM1: 4 reactions and 8 genes.
The model file names no subsystems; reactions are grouped by the subsystem or pathway that their identifiers have in BiGG, VMH, KEGG or MetaCyc, so a group may be only a fragment of its pathway.

- Citrate → Acetate + Oxaloacetate in the cytosol. Citrate lyase (EC 4.1.3.6), encoded by citF and citE and WP_006500680.1.
- L-Malate + NAD+ ⇌ H+ + NADH + Oxaloacetate in the cytosol. Malate dehydrogenase (EC 1.1.1.37), encoded by AC1KBQ_RS01620 or WP_039945594.1 or WP_045025402.1.
- Fumarate + H2O ⇌ L-Malate in the cytosol. Fumarase (EC 4.2.1.2), encoded by WP_006500688.1.
- Isocitrate + NADP+ ⇌ 2-Oxoglutarate + CO2 + NADPH in the cytosol. Isocitrate dehydrogenase (NADP) (EC 1.1.1.42), encoded by WP_080890471.1.

Subsystem: Citric Acid Cycle